A KEGG organism pathway
Organism: Enterobacter sp. JBIWA008 (Prokaryotes > Bacteria > Enterobacteria > Enterobacter)
The steps and any description are KEGG's general ones. This genome's genes are matched to them by orthology.
Only part of this genome's gene assignments is listed here.

Reactions
* Propenoyl-CoA <=> 3-Hydroxypropionyl-CoA. 3-Hydroxypropionyl-CoA <=> Propenoyl-CoA + H2O (R03045, EC 4.2.1.17). Catalysed by 3-hydroxyacyl-CoA dehydrogenase / enoyl-CoA hydratase / 3-hydroxybutyryl-CoA epimerase: fadJ (KGP24_16250); 3-hydroxyacyl-CoA dehydrogenase / enoyl-CoA hydratase / 3-hydroxybutyryl-CoA epimerase / enoyl-CoA isomerase: fadB (KGP24_22105).
* (Z)-But-2-ene-1,2,3-tricarboxylate <=> (2S,3R)-3-Hydroxybutane-1,2,3-tricarboxylate. (2S,3R)-3-Hydroxybutane-1,2,3-tricarboxylate <=> (Z)-But-2-ene-1,2,3-tricarboxylate + H2O (R04425, EC 4.2.1.99). Catalysed by aconitate hydratase 2 / 2-methylisocitrate dehydratase: acnB (KGP24_03965).
* (2S,3R)-3-Hydroxybutane-1,2,3-tricarboxylate <=> Succinate. (2S,3R)-3-Hydroxybutane-1,2,3-tricarboxylate <=> Pyruvate + Succinate (R00409, EC 4.1.3.30). Catalysed by isocitrate/methylisocitrate lyase: aceA (KGP24_01420).
* Propanoyl-CoA <=> Propionyladenylate. Propionyladenylate + CoA <=> AMP + Propanoyl-CoA (R00926, EC 6.2.1.1). Catalysed by acetyl-CoA synthetase: acs (KGP24_01860).
* Propionyladenylate <=> Propanoate. ATP + Propanoate <=> Diphosphate + Propionyladenylate (R01354, EC 6.2.1.1). Catalysed by acetyl-CoA synthetase: acs.
* Propanoyl phosphate <=> Propanoyl-CoA. Propanoyl-CoA + Orthophosphate <=> Propanoyl phosphate + CoA (R00921, EC 2.3.1.8). Catalysed by phosphate acetyltransferase: pta (KGP24_16045).
* 2-Oxobutanoate <=> Propanoyl-CoA. 2-Oxobutanoate + CoA <=> Propanoyl-CoA + Formate (R06987, EC 2.3.1.54). Catalysed by formate C-acetyltransferase: pflB (KGP24_07815), pflB (KGP24_20365).
* Enzyme N6-(dihydrolipoyl)lysine => Enzyme N6-(lipoyl)lysine. Enzyme N6-(dihydrolipoyl)lysine + NAD+ <=> Enzyme N6-(lipoyl)lysine + NADH + H+ (R07618, EC 1.8.1.4). Catalysed by dihydrolipoyl dehydrogenase: lpdA (KGP24_03945).
* Propanoate <=> Propanoyl phosphate. ATP + Propanoate <=> ADP + Propanoyl phosphate (R01353, EC 2.7.2.1, 2.7.2.15). Catalysed by acetate kinase: ackA (KGP24_16040); propionate kinase: tdcD (KGP24_20370).
* Acetyl-CoA => Malonyl-CoA. ATP + Acetyl-CoA + HCO3- <=> ADP + Orthophosphate + Malonyl-CoA (R00742, EC 6.4.1.2). Catalysed by acetyl-CoA carboxylase, biotin carboxylase subunit: accC (KGP24_21005); acetyl-CoA carboxylase carboxyl transferase subunit beta: accD (KGP24_16165); acetyl-CoA carboxylase biotin carboxyl carrier protein: accB (KGP24_21000).
* Succinate <=> Succinyl-CoA. ATP + Succinate + CoA <=> ADP + Orthophosphate + Succinyl-CoA (R00405, EC 6.2.1.5). Catalysed by succinyl-CoA synthetase alpha subunit: sucD (KGP24_06845); succinyl-CoA synthetase beta subunit: sucC (KGP24_06840).

Name of this pathway: Propanoate metabolism - Enterobacter sp. JBIWA008
KEGG pathway env00640
Class: Metabolism > Carbohydrate metabolism
